A KEGG organism pathway
Organism: Neobacillus thermocopriae (Prokaryotes > Bacteria > Bacilli > Neobacillus)
Genes are placed on KEGG's reference pathway by orthology. The organism may not use every step.

Reaction sequence 1
1) Sulfate => Adenylyl sulfate. ATP + Sulfate <=> Diphosphate + Adenylyl sulfate (R00529, EC 2.7.7.4). Catalysed by sulfate adenylyltransferase: sat (BTDUT50_14990).
2) Adenylyl sulfate => 3'-Phosphoadenylyl sulfate. ATP + Adenylyl sulfate <=> ADP + 3'-Phosphoadenylyl sulfate (R00509, EC 2.7.1.25). Catalysed by adenylylsulfate kinase: cysC (BTDUT50_14995).
3) 3'-Phosphoadenylyl sulfate => Sulfite. Thioredoxin + 3'-Phosphoadenylyl sulfate <=> Thioredoxin disulfide + Sulfite + Adenosine 3',5'-bisphosphate (R02021, EC 1.8.4.8). Catalysed by phosphoadenosine phosphosulfate reductase: BTDUT50_14980.
4) Sulfite => Hydrogen sulfide. Hydrogen sulfide + 3 NADP+ + 3 H2O <=> Sulfite + 3 NADPH + 3 H+ (R00858, EC 1.8.1.2). Catalysed by sulfite reductase (NADPH) flavoprotein alpha-component: BTDUT50_08045; sulfite reductase (NADPH) hemoprotein beta-component: BTDUT50_08050.

Further reactions
Hydrogen sulfide => L-Cysteine. O-Acetyl-L-serine + Hydrogen sulfide <=> L-Cysteine + Acetate (R00897, EC 2.5.1.47). Catalysed by cysteine synthase: cysK (BTDUT50_01355), cysK (BTDUT50_08305).

Other genes on the map
BTDUT50_09960: DoxX family protein [K16937; EC 1.8.5.2]

This pathway is Sulfur cycle - Neobacillus thermocopriae.
KEGG pathway ntm01320
Class: Pathway map

Sulfur is one of the six most common chemical elements CHNOPS that constitute living organisms. This map shows a biogeochemical cycle of sulfur compounds and how different microorganisms are responsible for chemical transformations under different environments including atmospheric, hydrospheric and lithospheric environments. Details of chemical reactions and responsible enzymes are shown in map00920 for Sulfur metabolism. Here chemical transformations are represented by KEGG modules, including sulfur reduction from elemental sulfur to hydrogen sulfide by sulfur-reducing bacteria and archaea, sulfide oxidation from hydrogen sulfide to elemental sulfur by sulfur-oxidizing phototrophs, sulfur oxidataion from thiosulfate to sulfate by sulfur-oxidizing chemotrophs, dissimilatory sulfate reduction by sulfate-reducing bacteria and archaea, and assimilatory sulfate reduction by both prokaryotes and eukaryotes excluding animals.

Modules complete in this genome
Cysteine biosynthesis, serine => cysteine (M00021)
Assimilatory sulfate reduction, sulfate => H2S (M00176)
